Pathway: Two-component system - Neisseria meningitidis 053442 (serogroup C)
KEGG pathway nmn02020
Organism: Neisseria meningitidis 053442 (serogroup C) (Prokaryotes > Bacteria > Betaproteobacteria > Neisseria)
Genes are placed on KEGG's reference pathway by orthology. The organism may not use every step.
Class: Environmental Information Processing > Signal transduction

Interactions and regulation (reference wiring, genes placed by orthology):
  Nitrate/Nitrite is linked to NMCC_1130 [narX] (relation type not given).
  NMCC_1130 [narX] activates NMCC_1131 [narL] by phosphorylation.
  glnD activates glnB.
  Nitrogen is linked to ntrY (relation type not given).
  ntrY activates ntrX by phosphorylation.

Genes:
  fixN (NMCC_1638): cbb3-type cytochrome c oxidase subunit I [K00404; EC 7.1.1.9]
  fixO (NMCC_1637): cbb3-type cytochrome c oxidase subunit II [K00405]
  fixP (NMCC_1635): cb-type cytochrome c oxidase subunit III [K00406]
  fixQ (NMCC_1636): cb-type cytochrome c oxidase subunit IV [K00407]
  petA (NMCC_0133): ubiquinol-cytochrome c reductase iron-sulfur subunit [K00411; EC 7.1.1.8]
  petB (NMCC_0134): cytochrome B [K00412]
  petC (NMCC_0135): cytochrome C1 precursor [K00413]
  glnD (NMCC_1086): [protein-PII] uridylyltransferase [K00990; EC 2.7.7.59]
  glnA (NMCC_1782): glutamine synthetase [K01915; EC 6.3.1.2]
  ctrA (NMCC_0079): polysaccharide biosynthesis/export protein [K01991]
  dnaA (NMCC_0317): chromosomal replication initiator protein [K02313]
  glnB (NMCC_0210): nitrogen regulatory protein P-II 1 [K04751]
  NMCC_0471: periplasmic serine protease [K04771; EC 3.4.21.107]
  NMCC_1130: two-component system, NarL family, nitrate/nitrite sensor histidine kinase [K07673; EC 2.7.13.3]
  NMCC_1131: two-component system, NarL family, nitrate/nitrite response regulator NarL [K07684]
  natC (NMCC_1650): outer membrane protein [K12340]
  ntrY (NMCC_2034): nitrogen regulation protein NtrY, putative [K13598; EC 2.7.13.3]
  ntrX (NMCC_2033): two-component system, NtrC family, nitrogen regulation response regulator NtrX [K13599]
  NMCC_1177: low molecular weight protein tyrosine-phosphatase [K25307; EC 3.1.3.48]
